Pathway: Fatty acid metabolism - Corynebacterium pseudotuberculosis CS_10
KEGG pathway cpsu01212
Organism: Corynebacterium pseudotuberculosis CS_10 (Prokaryotes > Bacteria > Actinomycetota > Corynebacterium)
Genes are placed on KEGG's reference pathway by orthology. The organism may not use every step.
Class: Pathway map

[Fatty acid biosynthesis, elongation (module M00083, complete in this genome)]
Step 1: Acetyl-[acyl-carrier protein] + Malonyl-[acyl-carrier protein] => Acetoacetyl-[acp]. Acetyl-[acyl-carrier protein] + Malonyl-[acyl-carrier protein] <=> Acetoacetyl-[acp] + CO2 + Acyl-carrier protein (R04355, EC 2.3.1.-). Catalysed by fatty acid synthase, bacteria type: CPTB_01511.
Step 2: Acetoacetyl-[acp] => (3R)-3-Hydroxybutanoyl-[acyl-carrier protein]. (3R)-3-Hydroxybutanoyl-[acyl-carrier protein] + NADP+ <=> Acetoacetyl-[acp] + NADPH + H+ (R04533, EC 2.3.1.-). Catalysed by fatty acid synthase, bacteria type: CPTB_01511.
Step 3: (3R)-3-Hydroxybutanoyl-[acyl-carrier protein] => But-2-enoyl-[acyl-carrier protein]. (3R)-3-Hydroxybutanoyl-[acyl-carrier protein] <=> But-2-enoyl-[acyl-carrier protein] + H2O (R04428, EC 2.3.1.-). Catalysed by fatty acid synthase, bacteria type: CPTB_01511.
Step 4: But-2-enoyl-[acyl-carrier protein] => Butyryl-[acp]. Butyryl-[acp] + NAD+ <=> But-2-enoyl-[acyl-carrier protein] + NADH + H+ (R04429, EC 2.3.1.-). Catalysed by fatty acid synthase, bacteria type: CPTB_01511.
Step 5: Butyryl-[acp] + Malonyl-[acyl-carrier protein] => 3-Oxohexanoyl-[acp]. Butyryl-[acp] + Malonyl-[acyl-carrier protein] <=> 3-Oxohexanoyl-[acp] + CO2 + Acyl-carrier protein (R04952, EC 2.3.1.-). Catalysed by fatty acid synthase, bacteria type: CPTB_01511.
Step 6: 3-Oxohexanoyl-[acp] => (3R)-3-Hydroxyhexanoyl-[acyl-carrier protein]. (3R)-3-Hydroxyhexanoyl-[acyl-carrier protein] + NADP+ <=> 3-Oxohexanoyl-[acp] + NADPH + H+ (R04953, EC 2.3.1.-). Catalysed by fatty acid synthase, bacteria type: CPTB_01511.
Step 7: (3R)-3-Hydroxyhexanoyl-[acyl-carrier protein] => trans-Hex-2-enoyl-[acp]. (3R)-3-Hydroxyhexanoyl-[acyl-carrier protein] <=> trans-Hex-2-enoyl-[acp] + H2O (R04954, EC 2.3.1.-). Catalysed by fatty acid synthase, bacteria type: CPTB_01511.
Step 8: trans-Hex-2-enoyl-[acp] => Hexanoyl-[acp]. Hexanoyl-[acp] + NAD+ <=> trans-Hex-2-enoyl-[acp] + NADH + H+ (R04955, EC 2.3.1.-). Catalysed by fatty acid synthase, bacteria type: CPTB_01511.
Step 9: Hexanoyl-[acp] + Malonyl-[acyl-carrier protein] => 3-Oxooctanoyl-[acp]. Hexanoyl-[acp] + Malonyl-[acyl-carrier protein] <=> 3-Oxooctanoyl-[acp] + CO2 + Acyl-carrier protein (R04957, EC 2.3.1.-). Catalysed by fatty acid synthase, bacteria type: CPTB_01511.
Step 10: 3-Oxooctanoyl-[acp] => (3R)-3-Hydroxyoctanoyl-[acyl-carrier protein]. (3R)-3-Hydroxyoctanoyl-[acyl-carrier protein] + NADP+ <=> 3-Oxooctanoyl-[acp] + NADPH + H+ (R04536, EC 2.3.1.-). Catalysed by fatty acid synthase, bacteria type: CPTB_01511.
Step 11: (3R)-3-Hydroxyoctanoyl-[acyl-carrier protein] => trans-Oct-2-enoyl-[acp]. (3R)-3-Hydroxyoctanoyl-[acyl-carrier protein] <=> trans-Oct-2-enoyl-[acp] + H2O (R04537, EC 2.3.1.-). Catalysed by fatty acid synthase, bacteria type: CPTB_01511.
Step 12: trans-Oct-2-enoyl-[acp] => Octanoyl-[acp]. Octanoyl-[acp] + NAD+ <=> trans-Oct-2-enoyl-[acp] + NADH + H+ (R04958, EC 2.3.1.-). Catalysed by fatty acid synthase, bacteria type: CPTB_01511.
Step 13: Octanoyl-[acp] + Malonyl-[acyl-carrier protein] => 3-Oxodecanoyl-[acp]. Octanoyl-[acp] + Malonyl-[acyl-carrier protein] <=> 3-Oxodecanoyl-[acp] + CO2 + Acyl-carrier protein (R04960, EC 2.3.1.-). Catalysed by fatty acid synthase, bacteria type: CPTB_01511.
Step 14: 3-Oxodecanoyl-[acp] => (3R)-3-Hydroxydecanoyl-[acyl-carrier protein]. (3R)-3-Hydroxydecanoyl-[acyl-carrier protein] + NADP+ <=> 3-Oxodecanoyl-[acp] + NADPH (R04534, EC 2.3.1.-). Catalysed by fatty acid synthase, bacteria type: CPTB_01511.
Step 15: (3R)-3-Hydroxydecanoyl-[acyl-carrier protein] => trans-Dec-2-enoyl-[acp]. (3R)-3-Hydroxydecanoyl-[acyl-carrier protein] <=> trans-Dec-2-enoyl-[acp] + H2O (R04535, EC 2.3.1.-). Catalysed by fatty acid synthase, bacteria type: CPTB_01511.
Step 16: trans-Dec-2-enoyl-[acp] => Decanoyl-[acp]. Decanoyl-[acp] + NAD+ <=> trans-Dec-2-enoyl-[acp] + NADH + H+ (R04961, EC 2.3.1.-). Catalysed by fatty acid synthase, bacteria type: CPTB_01511.
Step 17: Decanoyl-[acp] + Malonyl-[acyl-carrier protein] => 3-Oxododecanoyl-[acp]. Decanoyl-[acp] + Malonyl-[acyl-carrier protein] <=> 3-Oxododecanoyl-[acp] + CO2 + Acyl-carrier protein (R04963, EC 2.3.1.-). Catalysed by fatty acid synthase, bacteria type: CPTB_01511.
Step 18: 3-Oxododecanoyl-[acp] => (3R)-3-Hydroxydodecanoyl-[acyl-carrier protein]. (3R)-3-Hydroxydodecanoyl-[acyl-carrier protein] + NADP+ <=> 3-Oxododecanoyl-[acp] + NADPH + H+ (R04964, EC 2.3.1.-). Catalysed by fatty acid synthase, bacteria type: CPTB_01511.
Step 19: (3R)-3-Hydroxydodecanoyl-[acyl-carrier protein] => trans-Dodec-2-enoyl-[acp]. (3R)-3-Hydroxydodecanoyl-[acyl-carrier protein] <=> trans-Dodec-2-enoyl-[acp] + H2O (R04965, EC 2.3.1.-). Catalysed by fatty acid synthase, bacteria type: CPTB_01511.
Step 20: trans-Dodec-2-enoyl-[acp] => Dodecanoyl-[acyl-carrier protein]. Dodecanoyl-[acyl-carrier protein] + NAD+ <=> trans-Dodec-2-enoyl-[acp] + NADH + H+ (R04724, EC 2.3.1.-). Catalysed by fatty acid synthase, bacteria type: CPTB_01511.
Step 21: Dodecanoyl-[acyl-carrier protein] + Malonyl-[acyl-carrier protein] => 3-Oxotetradecanoyl-[acp]. Dodecanoyl-[acyl-carrier protein] + Malonyl-[acyl-carrier protein] <=> 3-Oxotetradecanoyl-[acp] + CO2 + Acyl-carrier protein (R04726, EC 2.3.1.-). Catalysed by fatty acid synthase, bacteria type: CPTB_01511.
Step 22: 3-Oxotetradecanoyl-[acp] => (3R)-3-Hydroxytetradecanoyl-[acyl-carrier protein]. (3R)-3-Hydroxytetradecanoyl-[acyl-carrier protein] + NADP+ <=> 3-Oxotetradecanoyl-[acp] + NADPH + H+ (R04566, EC 2.3.1.-). Catalysed by fatty acid synthase, bacteria type: CPTB_01511.
Step 23: (3R)-3-Hydroxytetradecanoyl-[acyl-carrier protein] => trans-Tetradec-2-enoyl-[acp]. (3R)-3-Hydroxytetradecanoyl-[acyl-carrier protein] <=> trans-Tetradec-2-enoyl-[acp] + H2O (R04568, EC 2.3.1.-). Catalysed by fatty acid synthase, bacteria type: CPTB_01511.
Step 24: trans-Tetradec-2-enoyl-[acp] => Tetradecanoyl-[acp]. Tetradecanoyl-[acp] + NAD+ <=> trans-Tetradec-2-enoyl-[acp] + NADH + H+ (R04966, EC 2.3.1.-). Catalysed by fatty acid synthase, bacteria type: CPTB_01511.
Step 25: Tetradecanoyl-[acp] + Malonyl-[acyl-carrier protein] => 3-Oxohexadecanoyl-[acp]. Tetradecanoyl-[acp] + Malonyl-[acyl-carrier protein] <=> 3-Oxohexadecanoyl-[acp] + CO2 + Acyl-carrier protein (R04968, EC 2.3.1.-). Catalysed by fatty acid synthase, bacteria type: CPTB_01511.
Step 26: 3-Oxohexadecanoyl-[acp] => (3R)-3-Hydroxypalmitoyl-[acyl-carrier protein]. (3R)-3-Hydroxypalmitoyl-[acyl-carrier protein] + NADP+ <=> 3-Oxohexadecanoyl-[acp] + NADPH + H+ (R04543, EC 2.3.1.-). Catalysed by fatty acid synthase, bacteria type: CPTB_01511.
Step 27: (3R)-3-Hydroxypalmitoyl-[acyl-carrier protein] => trans-Hexadec-2-enoyl-[acp]. (3R)-3-Hydroxypalmitoyl-[acyl-carrier protein] <=> trans-Hexadec-2-enoyl-[acp] + H2O (R04544, EC 2.3.1.-). Catalysed by fatty acid synthase, bacteria type: CPTB_01511.
Step 28: trans-Hexadec-2-enoyl-[acp] => Hexadecanoyl-[acp]. Hexadecanoyl-[acp] + NAD+ <=> trans-Hexadec-2-enoyl-[acp] + NADH + H+ (R04969, EC 2.3.1.-). Catalysed by fatty acid synthase, bacteria type: CPTB_01511.

[Fatty acid biosynthesis, initiation (module M00082, partly present)]
Step 1: Acetyl-CoA => Malonyl-CoA. ATP + Acetyl-CoA + HCO3- <=> ADP + Orthophosphate + Malonyl-CoA (R00742, EC 6.4.1.2). Catalysed by acetyl-CoA/propionyl-CoA/long-chain acyl-CoA carboxylase, biotin carboxylase, biotin carboxyl carrier protein: CPTB_00510.
Step 2: Malonyl-CoA => Malonyl-[acyl-carrier protein]. Malonyl-CoA + Acyl-carrier protein <=> CoA + Malonyl-[acyl-carrier protein] (R01626, EC 2.3.1.-). Catalysed by fatty acid synthase, bacteria type: CPTB_01511.
Step 3: From the substrate of step 1: Acetyl-CoA => Acetyl-[acyl-carrier protein]. Acetyl-CoA + Acyl-carrier protein <=> CoA + Acetyl-[acyl-carrier protein] (R01624, EC 2.3.1.-). Catalysed by fatty acid synthase, bacteria type: CPTB_01511.
Step 4: Acetyl-[acyl-carrier protein] + Malonyl-[acyl-carrier protein] => Acetoacetyl-[acp]. Reaction R04355 (CPTB_01511), as in step 1 of module M00083.

[Further reactions]
* Hexadecanoic acid => Palmitoyl-CoA. ATP + Hexadecanoic acid + CoA <=> AMP + Palmitoyl-CoA + Diphosphate (R01280, EC 6.2.1.3). Catalysed by long-chain-fatty-acid---CoA ligase: CPTB_00745, CPTB_01633.
* Hexadecanoyl-[acp] => 3-Oxostearoyl-[acp]. Hexadecanoyl-[acp] + Malonyl-[acyl-carrier protein] <=> 3-Oxostearoyl-[acp] + Acyl-carrier protein + CO2 (R07762, EC 2.3.1.-). Catalysed by fatty acid synthase, bacteria type: CPTB_01511.
* 3-Oxostearoyl-[acp] => (3R)-3-Hydroxyoctadecanoyl-[acyl-carrier protein]. 3-Oxostearoyl-[acp] + NADPH + H+ <=> (3R)-3-Hydroxyoctadecanoyl-[acyl-carrier protein] + NADP+ (R07763, EC 2.3.1.-). Catalysed by fatty acid synthase, bacteria type: CPTB_01511.
* (3R)-3-Hydroxyoctadecanoyl-[acyl-carrier protein] => (2E)-Octadecenoyl-[acp]. (3R)-3-Hydroxyoctadecanoyl-[acyl-carrier protein] <=> (2E)-Octadecenoyl-[acp] + H2O (R07764, EC 2.3.1.-). Catalysed by fatty acid synthase, bacteria type: CPTB_01511.
* (2E)-Octadecenoyl-[acp] => Octadecanoyl-[acyl-carrier protein]. (2E)-Octadecenoyl-[acp] + NADH + H+ <=> Octadecanoyl-[acyl-carrier protein] + NAD+ (R07765, EC 2.3.1.-). Catalysed by fatty acid synthase, bacteria type: CPTB_01511.
* Hexadecanoyl-[acp] => Palmitoyl-CoA. Hexadecanoyl-[acp] + CoA <=> Palmitoyl-CoA + Acyl-carrier protein (R10700, EC 2.3.1.-). Catalysed by fatty acid synthase, bacteria type: CPTB_01511.
* Links Stearoyl-CoA and Oleoyl-CoA. Stearoyl-CoA + NADPH + H+ + Oxygen <=> Oleoyl-CoA + NADP+ + 2 H2O (R12048, EC 1.14.19.-). Catalysed by NADPH-dependent stearoyl-CoA 9-desaturase: CPTB_00458; stearoyl-CoA 9-desaturase NADPH oxidoreductase: CPTB_00459.

[Modules complete in this genome]
* beta-Oxidation, acyl-CoA synthesis (M00086)
* Fatty acid biosynthesis, elongation (M00083)
